One subsystem of blankName (QuantitativeBiology/ai-hackathon-humangem), a genome-scale metabolic model of Homo sapiens: 38 reactions and 31 genes.

1. UDP-glucose:NAD+ 6-oxidoreductase, EC 1.1.1.22
   H2O + 2 NAD+ + UDP-glucose => 3 H+ + 2 NADH + UDP-glucuronate  (cytosol)
   Genes: UGDH
   Evidence: PMID 9737970, 9850599

2. alpha,alpha-trehalose glucohydrolase, EC 3.2.1.28
   H2O + trehalose => 2 glucose  (extracellular)
   Genes: TREH or PGGHG
   Evidence: PMID 5125320, 8222277, 8773341, 9427547

3. MAR09727, EC 2.4.1.11
   UDP-glucose => H+ + UDP + glycogen  (cytosol)
   Genes: GYS1 or GYS2 or PPP1R3C or PPP1R3B

4. MAR08568, EC 3.2.1.1
   H2O + maltodecaose => fructose + maltononaose  (cytosol)
   Genes: LYZL1 or AMY1B or AMY1C or AMY1A or AMY2B or AMY2A

5. MAR08570, EC 3.2.1.1
   2 H2O + maltononaose => 2 fructose + maltoheptaose  (cytosol)
   Genes: LYZL1 or AMY1B or AMY1C or AMY1A or AMY2B or AMY2A

6. MAR08572, EC 3.2.1.1
   H2O + maltoheptaose => fructose + maltohexaose  (cytosol)
   Genes: LYZL1 or AMY1B or AMY1C or AMY1A or AMY2B or AMY2A

7. MAR08574, EC 3.2.1.1
   H2O + maltohexaose => fructose + maltopentaose  (cytosol)
   Genes: LYZL1 or AMY1B or AMY1C or AMY1A or AMY2B or AMY2A

8. MAR08576, EC 3.2.1.1
   H2O + maltopentaose => fructose + maltotetraose  (cytosol)
   Genes: LYZL1 or AMY1B or AMY1C or AMY1A or AMY2B or AMY2A

9. MAR08578, EC 3.2.1.1
   H2O + maltotetraose => fructose + maltotriose  (cytosol)
   Genes: LYZL1 or AMY1B or AMY1C or AMY1A or AMY2B or AMY2A

10. MAR08591, EC 3.2.1.20
   H2O + maltotriose => glucose + maltose  (cytosol)
   Genes: GANC or MGAM

11. MAR08582, EC 3.2.1.1
   H2O + maltose => 2 fructose  (cytosol)
   Genes: LYZL1 or AMY1B or AMY1C or AMY1A or AMY2B or AMY2A

12. maltose glucohydrolase, EC 3.2.1.20
   H2O + maltose => 2 glucose  (cytosol)
   Genes: GANC or MGAM

13. MAR08580, EC 3.2.1.1
   H2O + maltotriose => fructose + maltose  (cytosol)
   Genes: LYZL1 or AMY1B or AMY1C or AMY1A or AMY2B or AMY2A

14. MAR08569, EC 3.2.1.1
   H2O + maltodecaose => glucose + maltononaose  (extracellular)
   Genes: LYZL1 or AMY1B or AMY1C or AMY1A or AMY2B or AMY2A

15. MAR08571, EC 3.2.1.1
   2 H2O + maltononaose => 2 glucose + maltoheptaose  (extracellular)
   Genes: LYZL1 or AMY1B or AMY1C or AMY1A or AMY2B or AMY2A

16. MAR08573, EC 3.2.1.1
   H2O + maltoheptaose => glucose + maltohexaose  (extracellular)
   Genes: LYZL1 or AMY1B or AMY1C or AMY1A or AMY2B or AMY2A

17. MAR08575, EC 3.2.1.1
   H2O + maltohexaose => glucose + maltopentaose  (extracellular)
   Genes: LYZL1 or AMY1B or AMY1C or AMY1A or AMY2B or AMY2A

18. MAR08577, EC 3.2.1.1
   H2O + maltopentaose => glucose + maltotetraose  (extracellular)
   Genes: LYZL1 or AMY1B or AMY1C or AMY1A or AMY2B or AMY2A

19. MAR08579, EC 3.2.1.1
   H2O + maltotetraose => glucose + maltotriose  (extracellular)
   Genes: LYZL1 or AMY1B or AMY1C or AMY1A or AMY2B or AMY2A

20. MAR08581, EC 3.2.1.1
   H2O + maltotriose => glucose + maltose  (extracellular)
   Genes: LYZL1 or AMY1B or AMY1C or AMY1A or AMY2B or AMY2A

21. maltose glucohydrolase, EC 3.2.1.20
   H2O + maltose => 2 glucose  (extracellular)
   Genes: CAPN3 or GAA or GANC or MGAM
   Evidence: PMID 1885588, 2141837, 3128290, 6362728, 7358666

22. MAR08592, EC 3.2.1.20
   H2O + maltotriose => glucose + maltose  (lysosome)
   Genes: GAA

23. maltose glucohydrolase, EC 3.2.1.20
   H2O + maltose => 2 glucose  (lysosome)
   Genes: GAA

24. 1,4-alpha-D-Glucan glucohydrolase, EC 3.2.1.3
   8 H2O + starch structure 1 => 8 glucose + starch structure 2  (extracellular)
   Genes: MGAM

25. MAR08584, EC 3.2.1.10
   H2O + starch structure 2 => glucose + maltose  (extracellular)
   Genes: SI

26. Alpha-Amylase, Extracellular (Glygn2 -> Glygn4), EC 3.2.1.1
   8 H2O + glycogenin G4G7 => 8 glucose + Glycogen, Structure 4 (Glycogenin-1,6-{2[1,4-Glc], [1,4-Glc]})  (extracellular)
   Genes: (SLC7A9 and SLC3A1) or SLC3A2 or AMY1B or AMY1C or AMY1A or AMY2B or AMY2A

27. Oligo-1, 6-Glucosidase (Glygn4 -> Glygn5), Extracellular, EC 3.2.1.10
   H2O + Glycogen, Structure 4 (Glycogenin-1,6-{2[1,4-Glc], [1,4-Glc]}) => glucose + Glycogen, Structure 5 (Glycogenin-2[1,4-Glc])  (extracellular)
   Genes: SI

28. Alpha, Alpha-Trehalase, EC 3.2.1.28
   H2O + trehalose => 2 glucose  (cytosol)
   Genes: TREH or PGGHG

29. UDPglucose Pyrophosphohydrolase, EC 3.6.1.45
   H2O + UDP-glucose => 2 H+ + UMP + glucose-1-phosphate  (extracellular)
   Genes: ENPP3 or ENPP1
   Evidence: PMID 11579996, 11946484, 12429023, 12846830, 1315502, 2822037, 2848456, 3001038, 4403504, 7532398, 7860751, 8001561

30. UDP-alpha-D-glucose:glycogenin alpha-D-glucosyltransferase, EC 2.4.1.186
   glycogenin + 8 UDP-glucose => glycogenin G8 + 8 H+ + 8 UDP  (cytosol)
   Genes: GYG2 or GYG1
   Evidence: PMID 12133002, 4475632, 5810070

31. MAR05396, EC 2.4.1.11
   glycogenin G8 + 3 UDP-glucose => glycogenin G11 + 3 H+ + 3 UDP  (cytosol)
   Genes: GYG2 or GYS1 or GYS2 or GYG1
   Evidence: PMID 12133002, 4475632, 5810070

32. MAR05397, EC 2.4.1.18
   glycogenin G11 => glycogenin G4G7  (cytosol)
   Genes: GBE1
   Evidence: PMID 12133002, 4475632, 5810070

33. MAR05398, EC 2.4.1.1
   glycogenin G4G7 + 3 Pi => 3 glucose-1-phosphate + glycogenin G4G4  (cytosol)
   Genes: PYGM or PYGL or PYGB
   Evidence: PMID 12133002, 4475632, 5810070

34. 3-phospho-D-glyceroyl-phosphate:alpha-D-glucose-1-phosphate 6-phosphotransferase, EC 2.7.1.106
   1,3-bisphospho-D-glycerate + glucose-1-phosphate => 3-phospho-D-glycerate + glucose-1,6-bisphosphate  (cytosol)
   Genes: PGM2L1

35. MAR05399, EC 2.4.1.25
   glycogenin G4G4 => glycogenin G7G1  (cytosol)
   Genes: AGL
   Evidence: PMID 12133002, 4475632, 5810070

36. MAR05400, EC 3.2.1.33
   glycogenin G7G1 + H2O => glucose + glycogenin G7  (cytosol)
   Genes: AGL
   Evidence: PMID 12133002, 4475632, 5810070

37. MAR05401, EC 2.4.1.1
   glycogenin G7 + 7 Pi => 7 glucose-1-phosphate + glycogenin  (cytosol)
   Genes: PYGM or PYGL or PYGB
   Evidence: PMID 12133002, 4475632, 5810070

38. Glycogen Debranching Enzyme, EC 3.2.1.33
   glycogenin G4G4 + H2O => glucose + glycogenin G7  (cytosol)
   Genes: AGL
   Evidence: PMID 1374391

Subsystem: Starch and sucrose metabolism